A KEGG organism pathway
Organism: Bdellovibrio sp. ZAP7 (Prokaryotes > Bacteria > Bdellovibrionota > Bdellovibrio)
Projected from a reference pathway through KEGG orthologs, so not all of it need apply to this organism.

## Reactions
* L-Selenocysteine => L-Alanine + Hydrogen selenide. L-Selenocysteine + Reduced acceptor <=> Hydrogen selenide + L-Alanine + Acceptor (R03599, EC 4.4.1.16). Catalysed by cysteine desulfurase / selenocysteine lyase: DOM22_00870.
* Se-Methyl-L-selenocysteine => Methaneselenol. Se-Methyl-L-selenocysteine + H2O <=> Pyruvate + Ammonia + Methaneselenol (R09366, EC 4.4.1.1). Catalysed by cystathionine gamma-lyase: DOM22_19520.
* L-Selenomethionine => Methaneselenol. L-Selenomethionine + H2O <=> Methaneselenol + Ammonia + 2-Oxobutanoate (R04770, EC 4.4.1.1, 4.4.1.11). Catalysed by cystathionine gamma-lyase: DOM22_19520; methionine-gamma-lyase: DOM22_07485.
* L-Selenomethionine => Selenomethionyl-tRNA(Met). ATP + L-Selenomethionine + tRNA(Met) <=> AMP + Diphosphate + Selenomethionyl-tRNA(Met) (R04773, EC 6.1.1.10). Catalysed by methionyl-tRNA synthetase: metG (DOM22_09495).
* Selenite => Hydrogen selenide. Hydrogen selenide + 3 NADP+ + 3 H2O <=> Selenite + 3 NADPH + 5 H+ (R03596, EC 1.8.1.9). Catalysed by thioredoxin reductase (NADPH): trxB (DOM22_01765).
* Methylselenic acid => Methaneselenol. 2 NADPH + 2 H+ + Methylselenic acid <=> 2 NADP+ + 2 H2O + Methaneselenol (R09372, EC 1.8.1.9). Catalysed by thioredoxin reductase (NADPH): trxB.

This pathway is Selenocompound metabolism - Bdellovibrio sp. ZAP7.
KEGG pathway bdz00450
Class: Metabolism > Metabolism of other amino acids
